# Metabolic pathways - Escherichia coli P12b (part 6 of 10)
KEGG pathway elp01100
Organism: Escherichia coli P12b (Prokaryotes > Bacteria > Enterobacteria > Escherichia)
Genes are placed on KEGG's reference pathway by orthology. The organism may not use every step.

Thiamine biosynthesis, prokaryotes, AIR (+ DXP/tyrosine) => TMP/TPP (module M00127, partly present):
9) Thiamin monophosphate <=> Thiamin diphosphate. ATP + Thiamin monophosphate <=> ADP + Thiamin diphosphate (R00617, EC 2.7.4.16). Catalysed by thiamine-monophosphate kinase: thiL (P12B_c0429).

Shikimate pathway, phosphoenolpyruvate + erythrose-4P => chorismate (module M00022, partly present):
1) Phosphoenolpyruvate + D-Erythrose 4-phosphate <=> 2-Dehydro-3-deoxy-D-arabino-heptonate 7-phosphate. Phosphoenolpyruvate + D-Erythrose 4-phosphate + H2O <=> 2-Dehydro-3-deoxy-D-arabino-heptonate 7-phosphate + Orthophosphate (R01826, EC 2.5.1.54). Catalysed by 3-deoxy-7-phosphoheptulonate synthase: aroG (P12B_c0716), aroH (P12B_c1379), aroF (P12B_c2695).
2) 2-Dehydro-3-deoxy-D-arabino-heptonate 7-phosphate <=> 3-Dehydroquinate. 2-Dehydro-3-deoxy-D-arabino-heptonate 7-phosphate <=> 3-Dehydroquinate + Orthophosphate (R03083, EC 4.2.3.4). Catalysed by 3-dehydroquinate synthase: aroB (P12B_c3487).
3) 3-Dehydroquinate <=> 3-Dehydroshikimate. 3-Dehydroquinate <=> 3-Dehydroshikimate + H2O (R03084, EC 4.2.1.10). Catalysed by 3-dehydroquinate dehydratase I: aroD (P12B_c1390).
4) 3-Dehydroshikimate <=> Shikimate. Shikimate + NADP+ <=> 3-Dehydroshikimate + NADPH + H+ (R02413, EC 1.1.1.282). Catalysed by quinate/shikimate dehydrogenase: aroE (P12B_c1391).
5) Shikimate <=> Shikimate 3-phosphate. ATP + Shikimate <=> ADP + Shikimate 3-phosphate (R02412, EC 2.7.1.71). Catalysed by shikimate kinase: aroL (P12B_c0404), aroK (P12B_c3488).
6) Shikimate 3-phosphate <=> 5-O-(1-Carboxyvinyl)-3-phosphoshikimate. Phosphoenolpyruvate + Shikimate 3-phosphate <=> Orthophosphate + 5-O-(1-Carboxyvinyl)-3-phosphoshikimate (R03460, EC 2.5.1.19). Catalysed by 3-phosphoshikimate 1-carboxyvinyltransferase: aroA (P12B_c0894).
7) 5-O-(1-Carboxyvinyl)-3-phosphoshikimate <=> Chorismate. 5-O-(1-Carboxyvinyl)-3-phosphoshikimate <=> Chorismate + Orthophosphate (R01714, EC 4.2.3.5). Catalysed by chorismate synthase: aroC (P12B_c2421).

Cobalamin biosynthesis, cobyrinate a,c-diamide => cobalamin (module M00122, partly present):
1) Cob(II)yrinate a,c diamide <=> Adenosyl cobyrinate a,c diamide. 2 ATP + 2 Cob(II)yrinate a,c diamide + [Reduced NADPH---hemoprotein reductase] <=> 2 Triphosphate + 2 Adenosyl cobyrinate a,c diamide + [Oxidized NADPH---hemoprotein reductase] (R12184, EC 2.5.1.17). Catalysed by cob(I)alamin adenosyltransferase: btuR (P12B_c1821).
2) Adenosyl cobyrinate a,c diamide <=> Adenosyl cobyrinate hexaamide. Reaction R05225. No gene is listed for this step.
3) Adenosyl cobyrinate hexaamide <=> Adenosyl cobinamide. Reaction R07302. No gene is listed for this step.
4) Adenosyl cobinamide <=> Adenosyl cobinamide phosphate. Adenosyl cobinamide + ATP <=> Adenosyl cobinamide phosphate + ADP (R05221, EC 2.7.1.156). Catalysed by adenosylcobinamide kinase / adenosylcobinamide-phosphate guanylyltransferase: cobU (P12B_c1025). Alternatively: Adenosyl cobinamide + GTP <=> Adenosyl cobinamide phosphate + GDP (R06558, EC 2.7.1.156). Catalysed by adenosylcobinamide kinase / adenosylcobinamide-phosphate guanylyltransferase: cobU.
5) Adenosyl cobinamide phosphate <=> Adenosine-GDP-cobinamide. Adenosyl cobinamide phosphate + GTP <=> Adenosine-GDP-cobinamide + Diphosphate (R05222, EC 2.7.7.62). Catalysed by adenosylcobinamide kinase / adenosylcobinamide-phosphate guanylyltransferase: cobU.
6) New starting compound: Dimethylbenzimidazole <=> N1-(5-Phospho-alpha-D-ribosyl)-5,6-dimethylbenzimidazole. Nicotinate D-ribonucleotide + Dimethylbenzimidazole <=> Nicotinate + N1-(5-Phospho-alpha-D-ribosyl)-5,6-dimethylbenzimidazole + H+ (R04148, EC 2.4.2.21). Catalysed by nicotinate-nucleotide--dimethylbenzimidazole phosphoribosyltransferase: cobT (P12B_c1027).
7) N1-(5-Phospho-alpha-D-ribosyl)-5,6-dimethylbenzimidazole <=> alpha-Ribazole. N1-(5-Phospho-alpha-D-ribosyl)-5,6-dimethylbenzimidazole + H2O <=> alpha-Ribazole + Orthophosphate (R04594, EC 3.1.3.73). Catalysed by alpha-ribazole phosphatase: cobC (P12B_c0620).
8) Adenosine-GDP-cobinamide + alpha-Ribazole <=> Cobamide coenzyme. Cobamide coenzyme + GMP <=> Adenosine-GDP-cobinamide + alpha-Ribazole (R05223, EC 2.7.8.26). Catalysed by adenosylcobinamide-GDP ribazoletransferase: cobS (P12B_c1026).

Pyrimidine degradation, uracil => beta-alanine, thymine => 3-aminoisobutanoate (module M00046, partly present):
1) Uracil <=> 5,6-Dihydrouracil. 5,6-Dihydrouracil + NAD+ <=> Uracil + NADH + H+ (R00977, EC 1.3.1.1). Catalysed by dihydropyrimidine dehydrogenase (NAD+) subunit PreT: yeiT (P12B_c2240); dihydropyrimidine dehydrogenase (NAD+) subunit PreA: P12B_c2241.
2) 5,6-Dihydrouracil <=> 3-Ureidopropionate. 5,6-Dihydrouracil + H2O <=> 3-Ureidopropionate (R02269, EC 3.5.2.2). Catalysed by dihydropyrimidinase: hyuA (P12B_c2971).
3) 3-Ureidopropionate <=> beta-Alanine. Reaction R00905. No gene is listed for this step.
4) New starting compound: Thymine <=> (R)-5,6-Dihydrothymine. (R)-5,6-Dihydrothymine + NAD+ <=> Thymine + NADH + H+ (R11026, EC 1.3.1.1). Catalysed by dihydropyrimidine dehydrogenase (NAD+) subunit PreT: yeiT; dihydropyrimidine dehydrogenase (NAD+) subunit PreA: P12B_c2241.
5) (R)-5,6-Dihydrothymine <=> (R)-3-Ureidoisobutyrate. (R)-5,6-Dihydrothymine + H2O <=> (R)-3-Ureidoisobutyrate (R03055, EC 3.5.2.2). Catalysed by dihydropyrimidinase: hyuA.
6) (R)-3-Ureidoisobutyrate <=> (R)-3-Amino-2-methylpropanoate. Reaction R04666. No gene is listed for this step.

Isoleucine biosynthesis, pyruvate => 2-oxobutanoate (module M00535, partly present):
1) Pyruvate <=> (R)-2-Methylmalate. Reaction R07399. No gene is listed for this step.
2) (R)-2-Methylmalate <=> 2-Methylmaleate. (R)-2-Methylmalate <=> 2-Methylmaleate + H2O (R03896, EC 4.2.1.35). Catalysed by 3-isopropylmalate/(R)-2-methylmalate dehydratase large subunit: leuC; 3-isopropylmalate/(R)-2-methylmalate dehydratase small subunit: leuD.
3) 2-Methylmaleate <=> D-erythro-3-Methylmalate. 2-Methylmaleate + H2O <=> D-erythro-3-Methylmalate (R03898, EC 4.2.1.35). Catalysed by 3-isopropylmalate/(R)-2-methylmalate dehydratase large subunit: leuC; 3-isopropylmalate/(R)-2-methylmalate dehydratase small subunit: leuD.
4) D-erythro-3-Methylmalate <=> 2-Oxobutanoate. 2-Oxobutanoate + CO2 + NADH + H+ <=> D-erythro-3-Methylmalate + NAD+ (R00994, EC 1.1.1.85). Catalysed by 3-isopropylmalate dehydrogenase: leuB.

Cysteine biosynthesis, methionine => cysteine (module M00609, partly present):
1) L-Methionine <=> S-Adenosyl-L-methionine. Orthophosphate + Diphosphate + S-Adenosyl-L-methionine <=> ATP + L-Methionine + H2O (R00177, EC 2.5.1.6). Catalysed by S-adenosylmethionine synthetase: metK (P12B_c3031).
2) S-Adenosyl-L-methionine <=> S-Adenosyl-L-homocysteine. Reaction R10404. No gene is listed for this step.
3) S-Adenosyl-L-homocysteine <=> S-Ribosyl-L-homocysteine. S-Adenosyl-L-homocysteine + H2O <=> S-Ribosyl-L-homocysteine + Adenine (R00194, EC 3.2.2.9). Catalysed by adenosylhomocysteine nucleosidase: mtnN (P12B_c0148).
4) S-Ribosyl-L-homocysteine <=> L-Homocysteine. S-Ribosyl-L-homocysteine <=> (S)-4,5-Dihydroxypentane-2,3-dione + L-Homocysteine (R01291, EC 4.4.1.21). Catalysed by S-ribosylhomocysteine lyase: ygaG (P12B_c2794).
5) L-Homocysteine <=> L-Cystathionine. Reaction R10305. No gene is listed for this step.
6) L-Cystathionine <=> L-Cysteine. Reaction R01001. No gene is listed for this step.

Sulfoquinovose degradation, sulfoglycolytic Embden-Meyerhof pathway, beta-sulfoquinovose => (S)-DHPS (module M01049, partly present):
1) 6-Sulfo-beta-D-quinovose <=> 6-Deoxy-6-sulfo-D-fructose. Reaction R10765. No gene is listed for this step.
2) 6-Deoxy-6-sulfo-D-fructose <=> 6-Deoxy-6-sulfo-D-fructose 1-phosphate. ATP + 6-Deoxy-6-sulfo-D-fructose <=> ADP + 6-Deoxy-6-sulfo-D-fructose 1-phosphate (R10970, EC 2.7.1.184). Catalysed by sulfofructose kinase: P12B_c3996.
3) 6-Deoxy-6-sulfo-D-fructose 1-phosphate <=> (2S)-3-Sulfolactaldehyde. 6-Deoxy-6-sulfo-D-fructose 1-phosphate <=> Glycerone phosphate + (2S)-3-Sulfolactaldehyde (R10760, EC 4.1.2.57). Catalysed by sulfofructosephosphate aldolase: P12B_c3998.
4) (2S)-3-Sulfolactaldehyde <=> (2S)-2,3-Dihydroxypropane-1-sulfonate. (2S)-2,3-Dihydroxypropane-1-sulfonate + NAD+ <=> (2S)-3-Sulfolactaldehyde + NADH + H+ (R10719, EC 1.1.1.373). Catalysed by 4-hydroxybutyrate dehydrogenase / sulfolactaldehyde 3-reductase: P12B_c3997.

GDP-DDmanHep biosynthesis, sedoheptulose-7P => GDP-DDmanHep (module M01028, partly present):
1) Sedoheptulose 7-phosphate <=> D-glycero-alpha-D-manno-Heptose 7-phosphate (R09769, EC 5.3.1.28). Catalysed by D-sedoheptulose 7-phosphate isomerase: lpcA.
2) D-glycero-alpha-D-manno-Heptose 7-phosphate <=> D-glycero-alpha-D-manno-Heptose 1,7-bisphosphate. Reaction R09770. No gene is listed for this step.
3) D-glycero-alpha-D-manno-Heptose 1,7-bisphosphate <=> D-glycero-alpha-D-manno-Heptose 1-phosphate. D-glycero-alpha-D-manno-Heptose 1,7-bisphosphate + H2O <=> D-glycero-alpha-D-manno-Heptose 1-phosphate + Orthophosphate (R09771, EC 3.1.3.83). Catalysed by D-glycero-D-manno-heptose 1,7-bisphosphate phosphatase: yaeD.
4) D-glycero-alpha-D-manno-Heptose 1-phosphate <=> GDP-D-glycero-alpha-D-manno-heptose. Reaction R09772. No gene is listed for this step.

Further reactions:
3-Hydroxypropionyl-CoA <=> Propenoyl-CoA. 3-Hydroxypropionyl-CoA <=> Propenoyl-CoA + H2O (R03045, EC 4.2.1.17). Catalysed by enoyl-CoA hydratase: paaF; 3-hydroxyacyl-CoA dehydrogenase / enoyl-CoA hydratase / 3-hydroxybutyryl-CoA epimerase: fadJ; 3-hydroxyacyl-CoA dehydrogenase / enoyl-CoA hydratase / 3-hydroxybutyryl-CoA epimerase / enoyl-CoA isomerase: fadB.
Propenoyl-CoA <=> Propanoyl-CoA. Propanoyl-CoA + NADP+ <=> Propenoyl-CoA + NADPH + H+ (R00919, EC 1.3.1.-). Catalysed by acrylyl-CoA reductase (NADPH): yhdH (P12B_c3362).
(R)-Methylmalonyl-CoA <=> Succinyl-CoA (R00833, EC 5.4.99.2). Catalysed by methylmalonyl-CoA mutase: yliK (P12B_c3009).
2-Hydroxymuconate <=> gamma-Oxalocrotonate (R03966, EC 5.3.2.6). Catalysed by 4-oxalocrotonate tautomerase: ydcE (P12B_c1666).
2-Hydroxy-5-methyl-cis,cis-muconate <=> 2-Oxo-5-methyl-cis-muconate (R05389, EC 5.3.2.6). Catalysed by 4-oxalocrotonate tautomerase: ydcE.
3-Oxo-OPC8-CoA <=> OPC6-CoA. OPC6-CoA + Acetyl-CoA <=> CoA + 3-Oxo-OPC8-CoA (R07891, EC 2.3.1.16). Catalysed by acetyl-CoA acyltransferase: yfcY, fadA.
3-Oxo-OPC6-CoA <=> OPC4-CoA. OPC4-CoA + Acetyl-CoA <=> CoA + 3-Oxo-OPC6-CoA (R07895, EC 2.3.1.16). Catalysed by acetyl-CoA acyltransferase: yfcY, fadA.
3-Oxo-OPC4-CoA <=> (+)-7-Isojasmonic acid CoA. (+)-7-Isojasmonic acid CoA + Acetyl-CoA <=> CoA + 3-Oxo-OPC4-CoA (R07899, EC 2.3.1.16). Catalysed by acetyl-CoA acyltransferase: yfcY, fadA.
2-Oxoglutarate <=> L-Glutamate. L-Glutamate + NADP+ + H2O <=> 2-Oxoglutarate + Ammonia + NADPH + H+ (R00248, EC 1.4.1.13, 1.4.1.4). Catalysed by glutamate dehydrogenase (NADP+): gdhA (P12B_c1323); glutamate synthase (NADPH) large chain: gltB (P12B_c3329); glutamate synthase (NADPH) small chain: gltD (P12B_c3330).
D-Erythrose 4-phosphate + Glycerone phosphate <=> Sedoheptulose 1,7-bisphosphate. Sedoheptulose 1,7-bisphosphate <=> Glycerone phosphate + D-Erythrose 4-phosphate (R01829, EC 4.1.2.13). Catalysed by fructose-bisphosphate aldolase, class II: P12B_c3018; fructose-bisphosphate aldolase, class I: fbaB.
5'-Methylthioadenosine <=> 5-Methylthio-D-ribose. 5'-Methylthioadenosine + H2O <=> Adenine + 5-Methylthio-D-ribose (R01401, EC 3.2.2.9). Catalysed by adenosylhomocysteine nucleosidase: mtnN.
5'-Methylthioadenosine <=> S-Methyl-5-thio-D-ribose 1-phosphate. 5'-Methylthioadenosine + Orthophosphate <=> Adenine + S-Methyl-5-thio-D-ribose 1-phosphate (R01402, EC 2.4.2.28). Catalysed by purine-nucleoside/S-methyl-5'-thioadenosine phosphorylase / adenosine deaminase: P12B_c2689.
4-Methylthio-2-oxobutanoic acid <=> L-Methionine. 4-Methylthio-2-oxobutanoic acid + L-Glutamate <=> L-Methionine + 2-Oxoglutarate (R07396, EC 2.6.1.57). Catalysed by aromatic-amino-acid transaminase: tyrB.
trans-Anhydromevalonate 5-phosphate <=> Isopentenyl phosphate. trans-Anhydromevalonate 5-phosphate <=> Isopentenyl phosphate + CO2 (R12895, EC 4.1.1.126). Catalysed by flavin prenyltransferase: ubiX.
L-Lysine <=> D-Lysine (R00460, EC 5.1.1.10). Catalysed by amino-acid racemase: ygeA (P12B_c2932).
2-Oxoadipate <=> (R)-2-Hydroxyglutarate. 2-Oxoadipate + Oxygen <=> (R)-2-Hydroxyglutarate + CO2 (R13011, EC 1.13.11.93). Catalysed by 2-oxoadipate dioxygenase/decarboxylase: P12B_c1703.
(R)-2-Hydroxyglutarate <=> 2-Oxoglutarate (R13036, EC 1.1.-.-). Catalysed by (R)-2-hydroxyglutarate dehydrogenase: ydiJ (P12B_c1396).
Hydroxypyruvate <=> D-Glycerate. D-Glycerate + NAD+ <=> Hydroxypyruvate + NADH + H+ (R01388, EC 1.1.1.81). Catalysed by glyoxylate/hydroxypyruvate/2-ketogluconate reductase: tkrA (P12B_c3682); glyoxylate/hydroxypyruvate reductase: ycdW (P12B_c2075).
D-Glycerate <=> 2-Phospho-D-glycerate. D-Glycerate + ATP <=> 2-Phospho-D-glycerate + ADP (R08572, EC 2.7.1.165). Catalysed by glycerate 2-kinase: glxK (P12B_c0527), garK (P12B_c3239).
2-Phosphoglycolate <=> Glycolate. 2-Phosphoglycolate + H2O <=> Glycolate + Orthophosphate (R01334, EC 3.1.3.18). Catalysed by phosphoglycolate phosphatase: P12B_c3483.
Glycolate + Oxygen <=> Glyoxylate + Hydrogen peroxide (R00475, EC 1.1.3.15). Catalysed by glycolate dehydrogenase FAD-linked subunit: glcD (P12B_c3075); glycolate dehydrogenase FAD-binding subunit: glcE (P12B_c3074); glycolate dehydrogenase iron-sulfur subunit: glcF (P12B_c3073).
Hydroxypyruvate <=> D-Glycerate. D-Glycerate + NADP+ <=> Hydroxypyruvate + NADPH + H+ (R01392, EC 1.1.1.79, 1.1.1.81). Catalysed by glyoxylate/hydroxypyruvate/2-ketogluconate reductase: tkrA; glyoxylate/hydroxypyruvate reductase: ycdW.
Uridine <=> alpha-D-Ribose 1-phosphate. Uridine + Orthophosphate <=> Uracil + alpha-D-Ribose 1-phosphate (R01876, EC 2.4.2.3). Catalysed by uridine phosphorylase: P12B_c3955.
D-Ribulose 1-phosphate <=> Glycerone phosphate. D-Ribulose 1-phosphate <=> Glycerone phosphate + Glycolaldehyde (R12696, EC 4.1.2.17). Catalysed by L-fuculose-phosphate aldolase: fucA (P12B_c2898).
beta-D-Glucuronoside <=> D-Glucuronate. H2O + beta-D-Glucuronoside <=> D-Glucuronate + Alcohol (R01478, EC 3.2.1.31). Catalysed by beta-glucuronidase: uidA (P12B_c1466).
Xylitol <=> D-Xylulose. Xylitol + NAD+ <=> D-Xylulose + NADH + H+ (R01896, EC 1.1.1.14). Catalysed by L-iditol 2-dehydrogenase: ydjJ (P12B_c1304).
D-Xylulose <=> D-Xylulose 5-phosphate. ATP + D-Xylulose <=> ADP + D-Xylulose 5-phosphate (R01639, EC 2.7.1.17). Catalysed by xylulokinase: xylB (P12B_c3693).
(GlcA)2 (GlcNAc)1 (S)1 <=> (GlcA)1 (GlcNAc)1 (S)1. G13040 + H2O <=> G09660 + D-Glucuronate (R07818, EC 3.2.1.31). Catalysed by beta-glucuronidase: uidA.
Coproporphyrin III <=> Fe-coproporphyrin III. Fe-coproporphyrin III + 2 H+ <=> Coproporphyrin III + Fe2+ (R11329, EC 4.99.1.9). Catalysed by protoporphyrin/coproporphyrin ferrochelatase: hemH.
L-Leucine <=> 4-Methyl-2-oxopentanoate. L-Leucine + 2-Oxoglutarate <=> 4-Methyl-2-oxopentanoate + L-Glutamate (R01090, EC 2.6.1.42). Catalysed by branched-chain amino acid aminotransferase: ilvE.
Oxaloacetate <=> L-Aspartate. L-Aspartate + 2-Oxoglutarate <=> Oxaloacetate + L-Glutamate (R00355, EC 2.6.1.1). Catalysed by aspartate aminotransferase: aspC.
Pyruvate <=> L-Alanine. L-Alanine + 2-Oxoglutarate <=> Pyruvate + L-Glutamate (R00258, EC 2.6.1.2). Catalysed by alanine-synthesizing transaminase: P12B_c2384.
N-Acetyl-L-citrulline <=> L-Citrulline. N-Acetyl-L-citrulline + H2O <=> Acetate + L-Citrulline (R09107, EC 3.5.1.16). Catalysed by acetylornithine deacetylase: argE.
Anthraniloyl-CoA <=> 2-Methylquinolin-4-ol. Anthraniloyl-CoA + 2 Malonyl-CoA <=> 2-Methylquinolin-4-ol + 3 CO2 + 3 CoA (R12049, EC 2.3.1.-). Catalysed by acyl carrier protein: acpP (P12B_c2013), P12B_c3080.
Indoleglycerol phosphate <=> Indole. Indoleglycerol phosphate <=> Indole + D-Glyceraldehyde 3-phosphate (R02340, EC 4.2.1.20). Catalysed by tryptophan synthase alpha chain: trpA; tryptophan synthase beta chain: trpB.
Acetate <=> Acetyl-CoA. ATP + Acetate + CoA <=> AMP + Diphosphate + Acetyl-CoA (R00235, EC 6.2.1.1). Catalysed by acetyl-CoA synthetase: acsA (P12B_c4178).
CO2 <=> Formate. CO2 + Hydrogen <=> Formate (R12754, EC 1.17.98.5). Catalysed by formate dehydrogenase (hydrogenase) / hydrogen-dependent carbon dioxide reductase: fdhF (P12B_c4188), fdhF (P12B_c4189).
10-Formyltetrahydrofolate <=> 5,10-Methenyltetrahydrofolate. 5,10-Methenyltetrahydrofolate + H2O <=> 10-Formyltetrahydrofolate + H+ (R01655, EC 3.5.4.9). Catalysed by methylenetetrahydrofolate dehydrogenase (NADP+) / methenyltetrahydrofolate cyclohydrolase: folD (P12B_c0542).
5,10-Methenyltetrahydrofolate <=> 5,10-Methylenetetrahydrofolate. 5,10-Methylenetetrahydrofolate + NADP+ <=> 5,10-Methenyltetrahydrofolate + NADPH (R01220, EC 1.5.1.5). Catalysed by methylenetetrahydrofolate dehydrogenase (NADP+) / methenyltetrahydrofolate cyclohydrolase: folD.
5,10-Methylenetetrahydrofolate <=> 5-Methyltetrahydrofolate. 5-Methyltetrahydrofolate + NAD+ <=> 5,10-Methylenetetrahydrofolate + NADH + H+ (R07168, EC 1.5.1.54). Catalysed by methylenetetrahydrofolate reductase (NADH): metF (P12B_c4062).
Thiamin monophosphate <=> Thiamine. Thiamin monophosphate + H2O <=> Thiamine + Orthophosphate (R02135, EC 3.1.3.1, 3.1.3.100). Catalysed by alkaline phosphatase: phoA; ribosome biogenesis GTPase / thiamine phosphate phosphatase: P12B_c4258.
5-Hydroxyisourate <=> 5-Hydroxy-2-oxo-4-ureido-2,5-dihydro-1H-imidazole-5-carboxylate. 5-Hydroxyisourate + H2O <=> 5-Hydroxy-2-oxo-4-ureido-2,5-dihydro-1H-imidazole-5-carboxylate (R06601, EC 3.5.2.17). Catalysed by 5-hydroxyisourate hydrolase: yedX (P12B_c1053).
(S)-Allantoin <=> Allantoate. (S)-Allantoin + H2O <=> Allantoate (R02425, EC 3.5.2.5). Catalysed by allantoinase: allB (P12B_c0525).
L-Threonine <=> 2-Oxobutanoate. L-Threonine <=> 2-Oxobutanoate + Ammonia (R00996, EC 4.3.1.19). Catalysed by threonine dehydratase: tdcB (P12B_c3233), ilvA (P12B_c3902).
7,8-Dihydroneopterin 3'-triphosphate <=> 6-Pyruvoyltetrahydropterin. 7,8-Dihydroneopterin 3'-triphosphate <=> 6-Pyruvoyltetrahydropterin + Triphosphate (R04286, EC 4.2.3.12). Catalysed by 6-pyruvoyltetrahydropterin/6-carboxytetrahydropterin synthase: ygcM.
N-Acetyl-D-mannosamine <=> N-Acetyl-D-mannosamine 6-phosphate. ATP + N-Acetyl-D-mannosamine <=> ADP + N-Acetyl-D-mannosamine 6-phosphate (R02705, EC 2.7.1.60). Catalysed by N-acylmannosamine kinase: yhcI (P12B_c3333).
Ammonia <=> L-Glutamine. ATP + L-Glutamate + Ammonia <=> ADP + Orthophosphate + L-Glutamine (R00253, EC 6.3.1.2). Catalysed by glutamine synthetase: glnA (P12B_c3987).
(2R)-3-Sulfolactate <=> 3-Sulfopyruvate. (2R)-3-Sulfolactate + NAD+ <=> 3-Sulfopyruvate + NADH + H+ (R07136, EC 1.1.1.37). Catalysed by malate dehydrogenase: P12B_c3348.
O-Phospho-L-homoserine <=> L-Threonine. O-Phospho-L-homoserine + H2O <=> L-Threonine + Orthophosphate (R01466, EC 4.2.3.1). Catalysed by threonine synthase: thrC (P12B_c0003).
Reduced FMN <=> FMN. Reduced FMN + NAD+ <=> FMN + NADH + H+ (R05705, EC 1.5.1.41). Catalysed by NAD(P)H-flavin reductase: P12B_c3966.
1-Dephospho-KDO2-lipid A <=> 1-PEtN-KDO2-lipid A. Phosphatidylethanolamine + 1-Dephospho-KDO2-lipid A <=> Diacylglycerol + 1-PEtN-KDO2-lipid A (R12202, EC 2.7.8.43). Catalysed by lipid A ethanolaminephosphotransferase: yjdB (P12B_c4217).
L-Serine <=> Pyruvate. L-Serine <=> Pyruvate + Ammonia (R00220, EC 4.3.1.17, 4.3.1.19). Catalysed by L-serine dehydratase: sdaB (P12B_c1153), sdaA (P12B_c1268), sdaB (P12B_c2895), tdcG (P12B_c3228); threonine dehydratase: tdcB, ilvA.
8-Amino-7-(carboxyamino)nonanoate <=> Dethiobiotin. 8-Amino-7-(carboxyamino)nonanoate + ATP <=> Dethiobiotin + ADP + Orthophosphate (R12934, EC 6.3.3.3). Catalysed by dethiobiotin synthetase: bioD.
Decaprenol phosphate + UDP-N-acetyl-D-glucosamine <=> GlcNAc-pyrophosphoryldecaprenol. UDP-N-acetyl-D-glucosamine + Decaprenol phosphate <=> UMP + GlcNAc-pyrophosphoryldecaprenol (R12075, EC 2.7.8.35). Catalysed by UDP-GlcNAc:undecaprenyl-phosphate/decaprenyl-phosphate GlcNAc-1-phosphate transferase: P12B_c3912.
S-Adenosyl-L-methionine <=> S-Adenosyl-L-homocysteine. S-Adenosyl-L-methionine + DNA cytosine <=> S-Adenosyl-L-homocysteine + 5-Methylcytosine in DNA (R04858, EC 2.1.1.37). Catalysed by DNA (cytosine-5)-methyltransferase 1: P12B_c1064.
1D-myo-Inositol 3-phosphate <=> myo-Inositol. 1D-myo-Inositol 3-phosphate + H2O <=> myo-Inositol + Orthophosphate (R01187, EC 3.1.3.25). Catalysed by myo-inositol-1(or 4)-monophosphatase: suhB (P12B_c2633).
6-Phospho-D-gluconate <=> 2-Dehydro-3-deoxy-6-phospho-D-gluconate. 6-Phospho-D-gluconate <=> 2-Dehydro-3-deoxy-6-phospho-D-gluconate + H2O (R02036, EC 4.2.1.12). Catalysed by phosphogluconate dehydratase: P12B_c1234.
(S)-Malate <=> Pyruvate + CO2. (S)-Malate + NADP+ <=> Pyruvate + CO2 + NADPH + H+ (R00216, EC 1.1.1.40). Catalysed by malate dehydrogenase (oxaloacetate-decarboxylating)(NADP+): maeB (P12B_c2565).
sn-Glycerol 3-phosphate <=> 1-Acyl-sn-glycerol 3-phosphate. sn-Glycerol 3-phosphate + Acyl-CoA <=> 1-Acyl-sn-glycerol 3-phosphate + CoA (R00851, EC 2.3.1.15). Catalysed by glycerol-3-phosphate O-acyltransferase: plsB (P12B_c4148).
1-Acyl-sn-glycerol 3-phosphate <=> Phosphatidate. Phosphatidate + CoA <=> 1-Acyl-sn-glycerol 3-phosphate + Acyl-CoA (R02241, EC 2.3.1.51). Catalysed by 1-acyl-sn-glycerol-3-phosphate acyltransferase: plsC (P12B_c3118).
(S)-1-Pyrroline-5-carboxylate <=> L-Proline. L-Proline + NAD+ <=> (S)-1-Pyrroline-5-carboxylate + NADH + H+ (R01248, EC 1.5.1.2). Catalysed by pyrroline-5-carboxylate reductase: proC.
1,6-Anhydro-N-acetyl-beta-muramate <=> N-Acetylmuramic acid 6-phosphate. ATP + 1,6-Anhydro-N-acetyl-beta-muramate + H2O <=> ADP + N-Acetylmuramic acid 6-phosphate (R12755, EC 2.7.1.170). Catalysed by anhydro-N-acetylmuramic acid kinase: anmK (P12B_c1441).
Prephenate <=> L-Arogenate. Oxaloacetate + L-Arogenate <=> L-Aspartate + Prephenate (R01731, EC 2.6.1.57). Catalysed by aromatic-amino-acid transaminase: tyrB.
alpha-D-Glucose 6-phosphate <=> D-Glucose 1-phosphate. D-Glucose 1-phosphate <=> alpha-D-Glucose 6-phosphate (R00959, EC 5.4.2.2). Catalysed by phosphoglucomutase: P12B_c0660.
Pectin <=> Pectate. Pectin + n H2O <=> n Methanol + Pectate (R02362, EC 3.1.1.11). Catalysed by pectinesterase: ybhC (P12B_c0734).
Choline phosphate <=> CDP-choline. CTP + Choline phosphate <=> Diphosphate + CDP-choline (R01890, EC 2.7.7.15). Catalysed by choline-phosphate cytidylyltransferase: tagD (P12B_c0232).
L-Ornithine <=> D-Ornithine (R00672, EC 5.1.1.10). Catalysed by amino-acid racemase: ygeA.
L-Arogenate <=> L-Phenylalanine. L-Arogenate <=> L-Phenylalanine + H2O + CO2 (R00691, EC 4.2.1.51). Catalysed by chorismate mutase / prephenate dehydratase: pheA.
N-Acetyl-D-glucosamine <=> N-Acetyl-D-glucosamine 6-phosphate. ATP + N-Acetyl-D-glucosamine <=> ADP + N-Acetyl-D-glucosamine 6-phosphate (R01201, EC 2.7.1.59). Catalysed by N-acetylglucosamine kinase: nagK (P12B_c1987).
L-Ornithine <=> Putrescine. L-Ornithine <=> Putrescine + CO2 (R00670, EC 4.1.1.17). Catalysed by ornithine decarboxylase: speF (P12B_c0664), speC (P12B_c3054).
Hexadecanoic acid <=> Palmitoyl-CoA. ATP + Hexadecanoic acid + CoA <=> AMP + Palmitoyl-CoA + Diphosphate (R01280, EC 6.2.1.3). Catalysed by long-chain-fatty-acid---CoA ligase: fadD (P12B_c1276).
Ubiquinone + NADH + H+ => Ubiquinol + NAD+. Ubiquinone + NADH + H+ + 4 H+ <=> Ubiquinol + NAD+ + 4 H+ (R11945, EC 7.1.1.2). Catalysed by NADH-quinone oxidoreductase subunit A: nuoA (P12B_c2382); NADH-quinone oxidoreductase subunit B: nuoB (P12B_c2381); NADH-quinone oxidoreductase subunit E: nuoE (P12B_c2379); NADH-quinone oxidoreductase subunit F: nuoF (P12B_c2378); NADH-quinone oxidoreductase subunit G: nuoG (P12B_c2377); NADH-quinone oxidoreductase subunit H: nuoH (P12B_c2376); NADH-quinone oxidoreductase subunit I: nuoI (P12B_c2375); NADH-quinone oxidoreductase subunit J: nuoJ (P12B_c2374); NADH-quinone oxidoreductase subunit K: nuoK (P12B_c2373); NADH-quinone oxidoreductase subunit L: nuoL (P12B_c2372); NADH-quinone oxidoreductase subunit M: nuoM (P12B_c2371); NADH-quinone oxidoreductase subunit N: nuoN (P12B_c2370); NADH-quinone oxidoreductase subunit C/D: nuoC (P12B_c2380).
D-Ribose 5-phosphate <=> 5-Phospho-alpha-D-ribose 1-diphosphate. ATP + D-Ribose 5-phosphate <=> AMP + 5-Phospho-alpha-D-ribose 1-diphosphate (R01049, EC 2.7.6.1). Catalysed by ribose-phosphate pyrophosphokinase: prsA (P12B_c1928).
2-Oxoadipate <=> Glutaryl-CoA. 2-Oxoadipate + CoA + NAD+ <=> Glutaryl-CoA + CO2 + NADH + H+ (R01933, EC 1.2.1.-). Catalysed by dihydrolipoyl dehydrogenase: lpdA; 2-oxoglutarate dehydrogenase E2 component (dihydrolipoamide succinyltransferase): sucB.
Malonyl-[acyl-carrier protein] + Hexadecanoyl-[acp] <=> 3-Oxostearoyl-[acp]. Hexadecanoyl-[acp] + Malonyl-[acyl-carrier protein] <=> 3-Oxostearoyl-[acp] + Acyl-carrier protein + CO2 (R07762, EC 2.3.1.179, 2.3.1.41). Catalysed by 3-oxoacyl-[acyl-carrier-protein] synthase I: fabB; 3-oxoacyl-[acyl-carrier-protein] synthase II: fabF.
3-Oxostearoyl-[acp] <=> (3R)-3-Hydroxyoctadecanoyl-[acyl-carrier protein]. 3-Oxostearoyl-[acp] + NADPH + H+ <=> (3R)-3-Hydroxyoctadecanoyl-[acyl-carrier protein] + NADP+ (R07763, EC 1.1.1.100). Catalysed by 3-oxoacyl-[acyl-carrier protein] reductase: fabG, P12B_c4310.
(3R)-3-Hydroxyoctadecanoyl-[acyl-carrier protein] <=> (2E)-Octadecenoyl-[acp]. (3R)-3-Hydroxyoctadecanoyl-[acyl-carrier protein] <=> (2E)-Octadecenoyl-[acp] + H2O (R07764, EC 2.3.1.-, 4.2.1.-). Catalysed by 3-hydroxyacyl-[acyl-carrier-protein] dehydratase: fabZ.
(2E)-Octadecenoyl-[acp] <=> Octadecanoyl-[acyl-carrier protein]. (2E)-Octadecenoyl-[acp] + NADH + H+ <=> Octadecanoyl-[acyl-carrier protein] + NAD+ (R07765, EC 1.3.1.9). Catalysed by enoyl-[acyl-carrier protein] reductase I: fabI.
Octanoic acid <=> [Lipoyl-carrier protein E2]-N6-octanoyl-L-lysine. ATP + Octanoic acid + Lipoyl-carrier protein E2 <=> [Lipoyl-carrier protein E2]-N6-octanoyl-L-lysine + AMP + Diphosphate (R12429, EC 6.3.1.20). Catalysed by lipoate---protein ligase: lplA (P12B_c4461).
Retinol <=> Retinal. Retinol + NAD+ <=> Retinal + NADH + H+ (R02124, EC 1.1.1.1). Catalysed by S-(hydroxymethyl)glutathione dehydrogenase / alcohol dehydrogenase: adhC (P12B_c0378); alcohol dehydrogenase, propanol-preferring: adhP (P12B_c1651).
CoA <=> Acyl-carrier protein. CoA + Apo-[acyl-carrier protein] <=> Adenosine 3',5'-bisphosphate + Acyl-carrier protein (R01625, EC 2.7.8.7, 2.7.8.-). Catalysed by holo-[acyl-carrier protein] synthase: acpS (P12B_c2664); enterobactin synthetase component D / holo-[acyl-carrier protein] synthase: entD (P12B_c0568); 4'-phosphopantetheinyl transferase: yhhU (P12B_c3572).
Acyl-carrier protein <=> Pantetheine 4'-phosphate. Acyl-carrier protein + H2O <=> Pantetheine 4'-phosphate + Apo-[acyl-carrier protein] (R01623, EC 3.1.4.14). Catalysed by acyl carrier protein phosphodiesterase: acpH (P12B_c0416).
Pantetheine 4'-phosphate <=> Dephospho-CoA. Dephospho-CoA + H2O <=> Pantetheine 4'-phosphate + AMP (R03036, EC 3.6.1.9). Catalysed by nucleoside triphosphate diphosphatase: mazG (P12B_c2879).
Butanoyl-CoA <=> Acetoacetyl-CoA. Butanoyl-CoA + Acetoacetate <=> Butanoic acid + Acetoacetyl-CoA (R01365, EC 2.8.3.9). Catalysed by acetate CoA/acetoacetate CoA-transferase alpha subunit: atoD (P12B_c2313); acetate CoA/acetoacetate CoA-transferase beta subunit: atoA (P12B_c2314).
Acetoacetyl-CoA <=> Acetoacetate. Acetoacetyl-CoA + Acetate <=> Acetoacetate + Acetyl-CoA (R01359, EC 2.8.3.8). Catalysed by acetate CoA/acetoacetate CoA-transferase alpha subunit: atoD; acetate CoA/acetoacetate CoA-transferase beta subunit: atoA; acetate CoA-transferase: P12B_c1389.
Acetoacetyl-CoA <=> (S)-3-Hydroxybutanoyl-CoA. (S)-3-Hydroxybutanoyl-CoA + NADP+ <=> Acetoacetyl-CoA + NADPH + H+ (R01976, EC 1.1.1.157). Catalysed by 3-hydroxybutyryl-CoA dehydrogenase: paaH.
